Nitrogen metabolism - Phaeobacter sp. LSS9
KEGG pathway phq00910
Organism: Phaeobacter sp. LSS9 (Prokaryotes > Bacteria > Alphaproteobacteria > Phaeobacter)
Derived from the reference map by orthology, which does not show that the pathway is active here.
Class: Metabolism > Energy metabolism

The biological process of the nitrogen cycle is a complex interplay among different microorganisms catalyzing different reactions, where nitrogen is found in various oxidation states ranging from +5 in nitrate to -3 in ammonia. The core nitrogen cycle involves four reduction pathways and two oxidation pathways. Nitrogen fixation is the process of reducing atmospheric molecular nitrogen to ammonia, a biologically useful reduced form incorporated into amino acids and other vital compounds. The ability of fixing atmospheric nitrogen by the nitrogenase enzyme complex is present in restricted prokaryotes (diazotrophs). The other reduction pathways are assimilatory nitrate reduction and dissimilatory nitrate reduction both for conversion to ammonia, and denitrification. Denitrification is a respiration in which nitrate or nitrite is reduced as a terminal electron acceptor under low oxygen or anoxic conditions, producing gaseous nitrogen compounds (N2, NO and N2O) to the atmosphere. The two oxidation pathways are nitrification and anaerobic ammonium oxidation (anammox). Nitrification is the oxidation of ammonia (NH3) with oxygen into nitrite followed by the oxidation of nitrite into nitrate. The first step is performed by ammonia-oxidizing microorganisms (e.g., Nitrosomonas and Nitrosococcus) and the second step by nitrite-oxidizing microorganisms (e.g., Nitrobacter). Anammox is a biochemical process of oxidizing ammonium (NH4+) into dinitrogen gas (N2) using nitrite as an electron acceptor. It occurs in the anammoxosome, a membrane bound compartment inside the cytoplasm, of anammox bacteria (e.g., Planctomycetes).

Denitrification, nitrate => nitrogen (module M00529, partly present)
1. Nitrate <=> Nitrite. Reaction R00798. No gene is listed for this step.
2. Nitrite => Nitric oxide. Nitric oxide + H2O + Ferricytochrome c <=> Nitrite + Ferrocytochrome c + H+ (R00783, EC 1.7.2.1). Catalysed by nitrite reductase (NO-forming): nirK (D1820_17835). Alternatively: Nitric oxide + H2O + Oxidized azurin <=> Nitrite + Reduced azurin + H+ (R00785, EC 1.7.2.1). Catalysed by nitrite reductase (NO-forming): nirK.
3. Nitric oxide => Nitrous oxide. 2 Nitric oxide + 2 Ferrocytochrome c + 2 H+ <=> Nitrous oxide + 2 Ferricytochrome c + H2O (R00294, EC 1.7.2.5). Catalysed by nitric oxide reductase subunit C: D1820_17850; nitric oxide reductase subunit B: D1820_17855.
4. Nitrous oxide => Nitrogen. Nitrogen + 2 Ferricytochrome c + H2O <=> Nitrous oxide + 2 Ferrocytochrome c + 2 H+ (R02804, EC 1.7.2.4). Catalysed by nitrous-oxide reductase: nosZ (D1820_18970).

Further reactions
- Ammonia => L-Glutamine. ATP + L-Glutamate + Ammonia <=> ADP + Orthophosphate + L-Glutamine (R00253, EC 6.3.1.2). Catalysed by glutamine synthetase: D1820_01515, D1820_01525, glnA (D1820_04960), D1820_08305, D1820_15885.
- L-Glutamate <=> Ammonia. L-Glutamate + NAD+ + H2O <=> 2-Oxoglutarate + Ammonia + NADH + H+ (R00243, EC 1.4.1.3). Catalysed by glutamate dehydrogenase (NAD(P)+): D1820_00140.
- L-Glutamate <=> Ammonia. L-Glutamate + NADP+ + H2O <=> 2-Oxoglutarate + Ammonia + NADPH + H+ (R00248, EC 1.4.1.13, 1.4.1.3). Catalysed by glutamate dehydrogenase (NAD(P)+): D1820_00140; glutamate synthase (NADPH) large chain: D1820_13015; glutamate synthase (NADPH) small chain: D1820_13010.
- L-Glutamine => L-Glutamate. 2 L-Glutamate + NADP+ <=> L-Glutamine + 2-Oxoglutarate + NADPH + H+ (R00114, EC 1.4.1.13). Catalysed by glutamate synthase (NADPH) large chain: D1820_13015; glutamate synthase (NADPH) small chain: D1820_13010.
- CO2 => HCO3-. HCO3- + H+ <=> CO2 + H2O (R10092, EC 4.2.1.1). Catalysed by carbonic anhydrase: D1820_13770.
- 2-Nitropropane => Nitrite. Ethylnitronate + Oxygen + Reduced FMN <=> Acetaldehyde + Nitrite + FMN + H2O (R00025, EC 1.13.12.16). Catalysed by nitronate monooxygenase: D1820_03800, D1820_15175.

Compounds on the reference map, across all species
Oxygen; CO2; Ammonia; L-Glutamate; Formate; L-Glutamine; Nitrite; Carbamoyl phosphate; Hydroxylamine; Nitrate; HCO3-; Formamide; Nitric oxide; Nitrogen; Nitrile; Nitrous oxide; Cyanate; Carbamate; Hydrazine; Nitroalkane

Related pathways
- Arginine biosynthesis; Alanine, aspartate and glutamate metabolism; Cyanoamino acid metabolism; Glyoxylate and dicarboxylate metabolism; Methane metabolism; Other carbon fixation pathways
